Cardiolipin Biosynthesis CL(i-14:0/19:0/20:0/20:0) (SMP0328177)

Organism: Mus musculus
Category: Metabolite Pathway / Metabolic

Description
Cardiolipin (CL) is an important component of the inner mitochondrial membrane where it constitutes about 20% of the total lipid composition. It is essential for the optimal function of numerous enzymes that are involved in mitochondrial energy metabolism (Wikipedia). Cardiolipin biosynthesis occurs mainly in the mitochondria, but there also exists an alternative synthesis route for CDP-diacylglycerol that takes place in the endoplasmic reticulum. This second route may supplement this pathway. All membrane-localized enzymes are coloured dark green in the image. First, dihydroxyacetone phosphate (or glycerone phosphate) from glycolysis is used by the cytosolic enzyme glycerol-3-phosphate dehydrogenase [NAD(+)] to synthesize sn-glycerol 3-phosphate. Second, the mitochondrial outer membrane enzyme glycerol-3-phosphate acyltransferase esterifies an acyl-group to the sn-1 position of sn-glycerol 3-phosphate to form 1-acyl-sn-glycerol 3-phosphate (lysophosphatidic acid or LPA). Third, the enzyme 1-acyl-sn-glycerol-3-phosphate acyltransferase converts LPA into phosphatidic acid (PA or 1,2-diacyl-sn-glycerol 3-phosphate) by esterifying an acyl-group to the sn-2 position of the glycerol backbone. PA is then transferred to the inner mitochondrial membrane to continue cardiolipin synthesis. Fourth, magnesium-dependent phosphatidate cytidylyltransferase catalyzes the conversion of PA into CDP-diacylglycerol. Fifth, CDP-diacylglycerol--glycerol-3-phosphate 3-phosphatidyltransferase synthesizes phosphatidylglycerophosphate (PGP). Sixth, phosphatidylglycerophosphatase and protein-tyrosine phosphatase dephosphorylates PGP to form phosphatidylglycerol (PG). Last, cardiolipin synthase catalyzes the synthesis of cardiolipin by transferring a phosphatidyl group from a second CDP-diacylglycerol to PG. It requires a divalent metal cation cofactor.

References
PMID 3027100, PMID 3755721, PMID 3015943, PMID 1721057, PMID 16682971, PMID 16141072